176279.9 (emmamglass/Bacterial_Pathogens_GENRE_Database): Ubiquinone and other terpenoid-quinone biosynthesis
Organism: Staphylococcus epidermidis RP62A
19 reactions and 17 genes.
The model file names no subsystems; reactions are grouped by the subsystem or pathway that their identifiers have in BiGG, VMH, KEGG or MetaCyc, so a group may be only a fragment of its pathway.
The model names genes by KEGG entries, such as ser:SERP1039. These are probably homologs, not this organism's own genes.

1. R08774, EC 2.1.1.201
   2-Polyprenyl-6-methoxy-1,4-benzoquinone + S-Adenosyl-L-methionine <-> 2-Polyprenyl-3-methyl-6-methoxy-1,4-benzoquinone + S-Adenosyl-homocysteine + H+  (cytosol)
   Genes: ser:SERP1039 or cby:CLM_0551

2. S-Adenosyl-L-Methione:Demethylmenaquinone Methyltransferase, EC 2.1.1.163
   2dmmq7 + S-Adenosyl-L-methionine <-> mql7 + S-Adenosyl-homocysteine + H+  (cytosol)
   Genes: ser:SERP1039 or cby:CLM_0551

3. S-adenosyl-L-methione:demethylmenaquinol methyltransferase, EC 2.1.1.163
   Demethylmenaquinol + S-Adenosyl-L-methionine <-> Menaquinol + S-Adenosyl-homocysteine + H+  (cytosol)
   Genes: ser:SERP1039 or cby:CLM_0551

4. R05614, EC 2.1.1.64
   2-Octaprenyl-3-methyl-5-hydroxy-6-methoxy-1,4-benzoquinone + S-Adenosyl-L-methionine <-> Ubiquinone-8 + S-Adenosyl-homocysteine + 3 H+  (cytosol)
   Genes: span:AWL63_07680 or mste:MSTE_03458

5. S-Adenosyl-L-Methionine:3-(All-Trans-Octaprenyl)Benzene-1,2-Diol 2-O-Methyltransferase, EC 2.1.1.222
   2-Octaprenyl-6-hydroxyphenol + S-Adenosyl-L-methionine <-> 2-Octaprenyl-6-methoxyphenol + S-Adenosyl-homocysteine + H+  (cytosol)
   Genes: span:AWL63_07680 or mste:MSTE_03458

6. S-Adenosyl-L-Methionine:3-Polyprenylcatechol 1-O-Methyltransferase;, EC 2.1.1.-, 2.1.1.222
   3-Polyprenylcatechol + S-Adenosyl-L-methionine <-> 2-Polyprenyl-6-methoxyphenol + S-Adenosyl-homocysteine + H+  (cytosol)
   Genes: span:AWL63_07680 or mste:MSTE_03458

7. R08781, EC 2.1.1.114, 2.1.1.64
   2-Polyprenyl-3-methyl-5-hydroxy-6-methoxy-1,4-benzoquinone + S-Adenosyl-L-methionine <-> Q + S-Adenosyl-homocysteine  (cytosol)
   Genes: span:AWL63_07680 or mste:MSTE_03458

8. rxn03397_c, EC 2.1.1.201
   2-Octaprenyl-6-methoxy-1,4-benzoquinone + S-Adenosyl-L-methionine -> 2-Octaprenyl-3-methyl-6-methoxy-1,4-benzoquinone + S-Adenosyl-homocysteine + H+  (cytosol)
   Genes: ser:SERP1039 or cby:CLM_0551

9. 4-Hydroxybenzoyl-CoA hydrolase, EC 3.1.2.23
   4-Hydroxybenzoyl-CoA + H2O -> 4-Hydroxybenzoate + CoA + H+  (cytosol)
   Genes: micc:AUP74_00187

10. Tyrosine Transaminase, EC 2.6.1.1, 2.6.1.5, 2.6.1.57
   2-Oxoglutarate + L-Tyrosine <-> p-hydroxyphenylpyruvate + L-Glutamate  (cytosol)
   Genes: ser:SERP0387 or mdv:C5Q96_00430 or got:AXE85_04365

11. Menf, EC 5.4.4.2, 5.4.99.6
   Chorismate <-> Isochorismate  (cytosol)
   Genes: ser:SERP0629

12. Sephchc Synthase, EC 2.2.1.9
   Isochorismate + 2-Oxoglutarate + H+ -> 2-Succinyl-5-enolpyruvyl-6-hydroxy-3-cyclohexene-1-carboxylate + CO2  (cytosol)
   Genes: ser:SERP0630

13. 5-Enolpyruvoyl-6-Hydroxy-2-Succinylcyclohex-3-Ene-1-Carboxylate Pyruvate-Lyase [(1R,6R)-6-Hydroxy-2-Succinylcyclohexa-2,4-Diene-1-Carboxylate-Forming], EC 4.2.99.20
   2-Succinyl-5-enolpyruvyl-6-hydroxy-3-cyclohexene-1-carboxylate -> Pyruvate + SHCHC  (cytosol)
   Genes: sar:SAR1018 or ser:SERP0631

14. (1R,6R)-6-hydroxy-2-succinylcyclohexa-2,4-diene-1-carboxylate hydrolyase (2-succinylbenzoate-forming), EC 4.2.1.113
   SHCHC -> H2O + Succinylbenzoate  (cytosol)
   Genes: ser:SERP1357

15. O-Succinylbenzoate:CoA ligase (AMP-forming), EC 6.2.1.26
   Succinylbenzoate + ATP + CoA -> Succinylbenzoyl-CoA + PPi + AMP + H+  (cytosol)
   Genes: ser:SERP1358

16. Naphthoate Synthase, EC 4.1.3.36
   H+ + Succinylbenzoyl-CoA <-> H2O + 1,4-Dihydroxy-2-naphthoyl-CoA  (cytosol)
   Genes: ser:SERP0632

17. 1,4-dihydroxy-2-naphthoyl-CoA hydrolase, EC 3.1.2.28
   1,4-Dihydroxy-2-naphthoyl-CoA + H2O -> 1-4-Dihydroxy-2-naphthoate + CoA + H+  (cytosol)
   Genes: seqo:SE1039_07050

18. rxn04673, EC 2.5.1.-
   Phytyl diphosphate + 1-4-Dihydroxy-2-naphthoate -> Demethylphylloquinone + CO2 + PPi + 2 H+  (cytosol)
   Genes: ser:SERP0627

19. rxn04674, EC 2.1.1.163
   Demethylphylloquinone + S-Adenosyl-L-methionine -> Vitamin K1 + S-Adenosyl-homocysteine + H+  (cytosol)
   Genes: ser:SERP1039 or cby:CLM_0551